Arginine and proline metabolism in Vibrio anguillarum 775
Subsystem of KBase model GCF_000217675.1, a genome-scale metabolic model of Vibrio anguillarum 775. It holds 26 reactions and 23 genes.
The model file names no subsystems; reactions are grouped by the subsystem or pathway that their identifiers have in BiGG, VMH, KEGG or MetaCyc, so a group may be only a fragment of its pathway.

reaction | equation | compartment | EC | gene rule | PMID
N2-succinyl-L-ornithine:2-oxoglutarate 5-aminotransferase | 2-Oxoglutarate + N2-Succinyl-L-ornithine <=> L-Glutamate + N-Succinyl-L-glutamate 5-semialdehyde | cytosol | 2.6.1.13, 2.6.1.81 | VAA_RS02800 | -
ATP:L-glutamate 5-phosphotransferase | ATP + L-Glutamate <=> ADP + L-Glutamyl 5-phosphate | cytosol | 2.7.2.11 | VAA_RS04455 | -
L-glutamate-5-semialdehyde:NADP+ 5-oxidoreductase (phosphorylating) | NADPH + H+ + L-Glutamyl 5-phosphate => NADP + Phosphate + L-Glutamate5-semialdehyde | cytosol | 1.2.1.41 | VAA_RS04460 | -
L-glutamate 5-semialdehyde dehydratase (spontaneous) | L-Glutamate5-semialdehyde => H2O + H+ + 1-Pyrroline-5-carboxylate | cytosol | - | - | -
Proline dehydrogenase | FAD + L-Proline <=> FADH2 + 1-Pyrroline-5-carboxylate | cytosol | 1.5.99.8 | VAA_RS16245 | -
L-Proline:NADP+ 5-oxidoreductase | NADP + L-Proline <=> NADPH + 2 H+ + 1-Pyrroline-5-carboxylate | cytosol | 1.5.1.2 | VAA_RS13150 | -
L-Proline:NAD+ 5-oxidoreductase | NAD + L-Proline <=> NADH + 2 H+ + 1-Pyrroline-5-carboxylate | cytosol | 1.5.1.2 | VAA_RS13150 | -
L-Glutamate 5-semialdehyde:NAD+ oxidoreductase | H2O + NAD + L-Glutamate5-semialdehyde => NADH + L-Glutamate + 2 H+ | cytosol | 1.2.1.88, 1.5.1.12 | VAA_RS16245 | -
Acetyl-CoA:L-glutamate N-acetyltransferase | Acetyl-CoA + L-Glutamate => CoA + H+ + N-Acetyl-L-glutamate | cytosol | 2.3.1.1 | VAA_RS02675 and VAA_RS04265 | -
ATP:N-acetyl-L-glutamate 5-phosphotransferase | ATP + N-Acetyl-L-glutamate <=> ADP + n-acetylglutamyl-phosphate | cytosol | 2.7.2.8 | VAA_RS02665 | -
N-acetyl-L-glutamate-5-semialdehyde:NADP+ 5-oxidoreductase (phosphrylating) | NADPH + H+ + n-acetylglutamyl-phosphate => NADP + Phosphate + 2-Acetamido-5-oxopentanoate | cytosol | 1.2.1.38 | VAA_RS02660 | -
N2-Acetyl-L-ornithine:2-oxoglutarate aminotransferase | 2-Oxoglutarate + N-Acetylornithine <=> L-Glutamate + 2-Acetamido-5-oxopentanoate | cytosol | 2.6.1.11 | VAA_RS02800 | -
N-succinyl-L-glutamate amidohydrolase | H2O + N-Succinyl-L-glutamate <=> L-Glutamate + Succinate | cytosol | 3.5.1.96 | VAA_RS06935 | -
N-succinyl-L-glutamate 5-semialdehyde:NAD+ oxidoreductase | H2O + NAD + N-Succinyl-L-glutamate 5-semialdehyde => NADH + 2 H+ + N-Succinyl-L-glutamate | cytosol | 1.2.1.-, 1.2.1.71 | VAA_RS02810 | -
Spermidine acetyltransferase (N8) | Acetyl-CoA + Spermidine => CoA + H+ + N8-Acetylspermidine | cytosol | 2.3.1.57 | VAA_RS15860 | -
L-Arginine iminohydrolase | H2O + L-Arginine <=> NH3 + Citrulline | cytosol | 3.5.3.6 | VAA_RS13445 and VAA_RS02405 | -
L-arginine carboxy-lyase (agmatine-forming) | L-Arginine + H+ => CO2 + Agmatine | cytosol | 4.1.1.19 | VAA_RS15135 | -
Agmatine amidinohydrolase | H2O + Agmatine => Urea + Putrescine | cytosol | 3.5.3.11 | VAA_RS15130 | -
succinyl-CoA:L-arginine N2-succinyltransferase | L-Arginine + Succinyl-CoA => CoA + H+ + N2-Succinyl-L-arginine | cytosol | 2.3.1.109 | VAA_RS02805 | -
N2-Acetyl-L-ornithine amidohydrolase | H2O + N-Acetylornithine <=> Acetate + Ornithine | cytosol | 3.5.1.14, 3.5.1.16 | VAA_RS02655 | -
Carbamoyl-phosphate:L-ornithine carbamoyltransferase | Ornithine + Carbamoylphosphate => Phosphate + H+ + Citrulline | cytosol | 2.1.3.3 | VAA_RS02395 and VAA_RS03340 | -
L-ornithine carboxy-lyase (putrescine-forming) | Ornithine + H+ => CO2 + Putrescine | cytosol | 4.1.1.17 | - | -
trans-4-Hydroxy-L-proline:(acceptor) oxidoreductase | FAD + trans-4-Hydroxy-L-proline <=> FADH2 + 3-Hydroxy-L-1-pyrroline-5-carboxylate | cytosol | 1.5.-.- | VAA_RS16245 | -
4-Aminobutyraldehyde:NAD+ oxidoreductase | H2O + NADP + 4-Aminobutanal => NADPH + 2 H+ + GABA | cytosol | 1.2.1.3 | VAA_RS16215 | -
4-aminobutanal:NAD+ 1-oxidoreductase | H2O + NAD + 4-Aminobutanal => NADH + 2 H+ + GABA | cytosol | 1.2.1.-, 1.2.1.19, 1.2.1.3 | VAA_RS16215 | -
Urea-1-carboxylate amidohydrolase | H2O + 3 H+ + Allophanate => 2 CO2 + 2 NH3 | cytosol | 3.5.1.54 | VAA_RS15025 and VAA_RS15020 | -

Genes: VAA_RS02800, VAA_RS04455, VAA_RS02675, VAA_RS04265, VAA_RS15860, VAA_RS13445, VAA_RS02405, VAA_RS16245, VAA_RS15135, VAA_RS02805, VAA_RS02665, VAA_RS13150, VAA_RS02810, VAA_RS02655, VAA_RS15130, VAA_RS06935, VAA_RS16215, VAA_RS04460, VAA_RS02660, VAA_RS15025, VAA_RS15020, VAA_RS02395, VAA_RS03340